One subsystem of Gut microbiome atlas model msp_0601c, a genome-scale metabolic model of Anaerofustis stercorihominis (metagenomic species pangenome msp_0601c): 6 reactions.
The model file names no subsystems; reactions are grouped by the subsystem or pathway that their identifiers have in BiGG, VMH, KEGG or MetaCyc, so a group may be only a fragment of its pathway.

1. Selenomethionine methanethiol-lyase (deaminating), EC 4.4.1.11
   H2O + Selenomethionine ⇌ NH3 + 2-Oxobutyrate + Methaneselenol  (cytosol)

2. ATP:sulfate adenylyltransferase, EC 2.7.7.4
   ATP + Selenate ⇌ PPi + Adenylylselenate  (cytosol)

3. O-Succinyl-L-homoserine succinate-lyase (adding cysteine), EC 2.5.1.48
   Selenocysteine + O-Succinylhomoserine ⇌ Succinate + H+ + Selenocystathionine  (cytosol)

4. O-Phosphorylhomoserine succinate-lyase (adding cysteine), EC 2.5.1.48
   Selenocysteine + O-Phosphorylhomoserine ⇌ Phosphate + H+ + Selenocystathionine  (cytosol)

5. selenocysteine synthase, EC 2.9.1.1
   2 H+ + Selenophosphate + L-Seryl-tRNA(Sec) ⇌ Phosphate + L-Selenocysteinyl-tRNA(Sec)  (cytosol)

6. Hydrogen selenide:NADP+ oxidoreductase, EC 1.8.1.-
   3 NADPH + 3 H+ + Selenite → 3 H2O + 3 NADP + Selenide  (cytosol)

Subsystem: Selenocompound metabolism